AGORA2 Bacillus cereus VD115: Biotin metabolism
Organism: Bacillus cereus VD115
20 reactions and 16 genes.

reaction | equation | compartment | EC | gene rule | PMID
AOXSr: 8-amino-7-oxononanoate synthase | L-alanine + H+ + Pimeloyl-CoA <=> 8-Amino-7-oxononanoate + CO2 + CoA | cytosol | 2.3.1.47 | - | -
AMAOTr: adenosylmethionine-8-amino-7-oxononanoate transaminase | 8-Amino-7-oxononanoate + S-Adenosyl-L-methionine <=> S-Adenosyl-4-methylthio-2-oxobutanoate + 7,8-Diaminononanoate | cytosol | 2.6.1.62 | 1053230.3.1840.peg or 1053230.3.3520.peg or 1053230.3.867.peg | -
DBTS: dethiobiotin synthase | ATP + CO2 + 7,8-Diaminononanoate => ADP + Dethiobiotin + 3 H+ + phosphate | cytosol | 6.3.3.3 | 1053230.3.868.peg | -
BTS4: Biotin synthase | S-Adenosyl-L-methionine + Dethiobiotin + Sulfur => Biotin + 5-Deoxyadenosine + H+ + L-methionine | cytosol | 2.8.1.6 | 1053230.3.872.peg | -
BAAH: Biotin-amide amidohydrolase | Biotin amide + H2O <=> Biotin + Ammonium | cytosol | - | WP_001067759.1 or IIO_RS13595 or WP_000811522.1 or IIO_RS25700 | -
BACCL: Biotin-[Acetyl Coenzyme A-Carboxylase] Ligase | ATP + Biotin + H+ => Biotinyl-5-AMP + Diphosphate | cytosol | 6.2.1.11, 6.3.4.10, 6.3.4.11, 6.3.4.15, 6.3.4.9 | WP_000486762.1 or WP_000379785.1 | -
BACCLi: biotin-[acetyl-CoA-carboxylase] ligase, irreversible | Biotinyl-5-AMP + Diphosphate => ATP + Biotin + H+ | cytosol | 6.2.1.11, 6.3.4.9, 6.3.4.10, 6.3.4.11, 6.3.4.15 | WP_000486762.1 or WP_000379785.1 | -
BTNPL: Holocarboxylase Synthestase (Biotin Protein Ligase) | Apocarboxylase (Lys residue) + Biotinyl-5-AMP => AMP + Holocarboxylase (biotin covalent bound to Lys residue of apoC) + H+ | cytosol | - | WP_000486762.1 or WP_000379785.1 | -
BTNCLi: biotin-carboxyl-carrier-protein:carbon-dioxide ligase (ADP-forming) | Holocarboxylase (biotin covalent bound to Lys residue of apoC) + ATP + Bicarbonate => ADP + Carboxybiotin-carboxyl-carrier protein + H+ + phosphate | cytosol | - | (unknown gene and IIO_RS03945 and IIO_RS17385 and IIO_RS03940) or WP_000196784.1 | -
BTND1: Biotinidase (Biotin) | Biocytin + H2O => Biotin + L-lysine | cytosol | 3.5.1.12 | IIO_RS13595 or WP_000811522.1 or WP_001067759.1 or IIO_RS25700 | -
MALCOAMT: Malonyl-CoA methyltransferase BioC | S-Adenosyl-L-methionine + Malonyl-CoA => S-Adenosyl-L-homocysteine + Malonyl-CoA methyl ester | cytosol | 2.1.1.197 | - | -
MALCOACD: Malonyl-CoA condensation catalyzed by FabH | H+ + Malonyl-[acyl-carrier protein] + Malonyl-CoA methyl ester => 3-ketoglutaryl-ACP methyl ester + CO2 + CoA | cytosol | - | - | -
3OAACPR1: 3-ketoacyl-ACP-reductase (FabG) | 3-ketoglutaryl-ACP methyl ester + H+ + NADPH => 3-hydroxyglutaryl-ACP methyl ester + NADP+ | cytosol | - | - | -
3HACPR1: 3-hydroxyacyl-ACP-dehydratase (FabZ) | 3-hydroxyglutaryl-ACP methyl ester => Enoylglutaryl-ACP methyl ester + H2O | cytosol | - | - | -
EACPR1: Enoyl-ACP-reductase (FabI) | Enoylglutaryl-ACP methyl ester + H+ + NADPH => Glutaryl-ACP methyl ester + NADP+ | cytosol | - | - | -
GACPCD: Glutaryl-ACP condensation catalyzed by FabB or FabF | Glutaryl-ACP methyl ester + H+ + Malonyl-[acyl-carrier protein] => 3-ketopimeloyl-ACP methyl ester + acyl carrier protein + CO2 | cytosol | - | - | -
3OAACPR2: 3-ketoacyl-ACP-reductase (FabG) | 3-ketopimeloyl-ACP methyl ester + H+ + NADPH => 3-hydroxypimeloyl-ACP methyl ester + NADP+ | cytosol | - | - | -
3HACPR2: 3-hydroxyacyl-ACP-dehydratase (FabZ) | 3-hydroxypimeloyl-ACP methyl ester => Enoylpimeloyl-ACP methyl ester + H2O | cytosol | - | - | -
EACPR2: Enoyl-ACP-reductase (FabI) | Enoylpimeloyl-ACP methyl ester + H+ + NADPH => NADP+ + Pimeloyl-ACP methyl ester | cytosol | - | - | -
PMACPME: Cleavage of ester from pimeloyl-ACP methyl ester (BioH) | H2O + Pimeloyl-ACP methyl ester => H+ + methanol + Pimeloyl-ACP | cytosol | 3.1.1.85 | 1053230.3.870_4.peg | -

Genes: 1053230.3.1840.peg, 1053230.3.3520.peg, 1053230.3.867.peg, WP_001067759.1, IIO_RS13595, WP_000811522.1, IIO_RS25700, WP_000486762.1, WP_000379785.1, IIO_RS03945, IIO_RS17385, IIO_RS03940, WP_000196784.1, 1053230.3.872.peg, 1053230.3.868.peg, 1053230.3.870_4.peg